2702.150 (emmamglass/Gardnerella_Pangenome): Starch and sucrose metabolism
Organism: Gardnerella vaginalis
15 reactions and 19 genes.
The model file names no subsystems; reactions are grouped by the subsystem or pathway that their identifiers have in BiGG, VMH, KEGG or MetaCyc, so a group may be only a fragment of its pathway.
Identifiers like now:GBF35_11770 are KEGG genes, often of other species, which seem to stand in for this genome's matching genes.

1. D-Glucoside glucohydrolase, EC 3.2.1.21
   D-Glucoside + H2O ⇌ ROH + D-Glucose  (cytosol)
   Genes: now:GBF35_11770 or noa:BKM31_32915

2. Glycoside Hydrolase Family 77 Protein, Located In Cytosol, EC 2.4.1.25
   Maltose ⇌ D-Glucose + Amylose  (cytosol)
   Genes: gva:HMPREF0424_1299 or gva:HMPREF0424_0251

3. 1,4-alpha-D-Glucan:orthophosphate alpha-D-glucosyltransferase, EC 2.4.1.1
   Glucose-1-phosphate + Amylose ⇌ Starch + Phosphate  (cytosol)
   Genes: gva:HMPREF0424_1298 or gva:HMPREF0424_0610 or gva:HMPREF0424_1299 or gva:HMPREF0424_0023 or gvh:HMPREF9231_0306 or gva:HMPREF0424_0251

4. R09995
   H2O + Starch ⇌ TRHL  (cytosol)
   Genes: gva:HMPREF0424_0619

5. Maltose alpha-D-glucosylmutase, EC 5.4.99.16
   Maltose ⇌ TRHL  (cytosol)
   Genes: gva:HMPREF0424_1294

6. Cellobiose Glucohydrolase, EC 3.2.1.21
   CELB + H2O ⇌ 2 beta-D-Glucose  (cytosol)
   Genes: now:GBF35_11770 or noa:BKM31_32915

7. Isomaltose 6-alpha-D-glucanohydrolase, EC 3.2.1.10
   Brachiose + H2O ⇌ beta-D-Glucose + ALPHA-D-GLUCOSE  (cytosol)
   Genes: gva:HMPREF0424_1332

8. maltose glucohydrolase, EC 3.2.1.20
   H2O + Maltose ⇌ 2 ALPHA-D-GLUCOSE  (cytosol)
   Genes: gwc:GWCH70_0704

9. R06088, EC 3.2.1.20, 3.2.1.26, 3.2.1.48
   H2O + Sucrose ⇌ ALPHA-D-GLUCOSE + FRUCTOSE  (cytosol)
   Genes: gwc:GWCH70_0704

10. Hexokinase, EC 2.7.1.1, 2.7.1.4
   FRUCTOSE + ATP ⇌ ADP + H+ + 6-O-phosphonato-beta-D-fructofuranose  (cytosol)
   Genes: gva:HMPREF0424_0462

11. 1,4-alpha-D-glucan glucohydrolase, EC 3.2.1.21, 3.2.1.3
   H2O → beta-D-Glucose  (cytosol)
   Genes: now:GBF35_11770 or noa:BKM31_32915

12. D-xylose xylohydrolase, EC 3.2.1.37
   H2O → beta-D-Xylose  (cytosol)
   Genes: hol:HORIV_58920

13. beta-D-Glucose 1-phosphate 1,6-phosphomutase, EC 5.4.2.6
   beta-D-Glucose 1-phosphate ⇌ beta-D-Glucose 6-phosphate  (cytosol)
   Genes: osp:Odosp_1467 or ten:LPB136_00685

14. Cyclomaltodextrin dextrin-hydrolase (decyclizing), EC 3.2.1.54
   Cyclomaltodextrin + H2O ⇌ Maltodextrin  (cytosol)
   Genes: gva:HMPREF0424_1313

15. UDP-glucose:glycogen 4-alpha-D-glucosyltransferase, EC 2.4.1.11, 2.4.1.12, 2.4.1.168
   UDP → UDP-glucose  (cytosol)
   Genes: mez:Mtc_0543 or nib:GU926_04155

Genes: gva:HMPREF0424_1298, gva:HMPREF0424_0610, gva:HMPREF0424_1299, gva:HMPREF0424_0023, gvh:HMPREF9231_0306, gva:HMPREF0424_0251, now:GBF35_11770, noa:BKM31_32915, hol:HORIV_58920, gva:HMPREF0424_1294, osp:Odosp_1467, ten:LPB136_00685, gva:HMPREF0424_1313, gva:HMPREF0424_0619, mez:Mtc_0543, nib:GU926_04155, gva:HMPREF0424_0462, gwc:GWCH70_0704, gva:HMPREF0424_1332